Viral life cycle - HIV-1 - Salmonella enterica subsp. enterica serovar Cubana
KEGG pathway seec03250
Organism: Salmonella enterica subsp. enterica serovar Cubana (Prokaryotes > Bacteria > Enterobacteria > Salmonella)
Derived from the reference map by orthology, which does not show that the pathway is active here.
Class: Genetic Information Processing > Information processing in viruses

## Genes
- CFSAN002050_24325: peptidyl-prolyl cis-trans isomerase [K03767; EC 5.2.1.8]
